Retinol metabolism in Streptomyces coelicolor (strain ATCC BAA-471 / A3(2) / M145)
Subsystem of Path2Models BMID000000140248, a genome-scale metabolic model of Streptomyces coelicolor (strain ATCC BAA-471 / A3(2) / M145). It holds 2 reactions and 3 genes.
The model assigns no subsystems; reactions are grouped by the KEGG pathway of their KEGG reaction, so a group may be only a fragment of its pathway. Arrows are two-way because the pipeline did not curate directions.

- H(+) + NADH(2-) + retinal ⇌ all-trans-retinol + NAD(+) in the intracellular. retinol:NAD+ oxidoreductase (EC 1.1.1.1, 1.1.1.105), encoded by SCO0199 or SCO0259 or SCO7362.
- H(+) + retinal + NADPH ⇌ all-trans-retinol + NADP(+) in the intracellular. retinol: NADP+ oxidoreductase (EC 1.1.1.-, 1.1.1.105, 1.1.1.300), encoded by SCO0199 or SCO0259 or SCO7362.